One subsystem of PS_utrecht_gapfilled_RCH2-itaconate (NJPBioInfoProjects/bf768_final_project_psimiae_database), a genome-scale metabolic model of an organism or community that the file does not name: 30 reactions and 36 genes.
The model file names no subsystems; reactions are grouped by the subsystem or pathway that their identifiers have in BiGG, VMH, KEGG or MetaCyc, so a group may be only a fragment of its pathway.

- H+ [extracellular space] + Nitrite [extracellular space] ⇌ H+ [cytosol] + Nitrite [cytosol]. nitrite transport in via proton symport, reversible, encoded by PS417_15725.
- H2O [cytosol] + ATP [cytosol] + Phosphate [extracellular space] → ADP [cytosol] + 2 Phosphate [cytosol] + H+ [cytosol]. phosphate-transporting ATPase (EC 3.6.3.27, 7.3.2.1), encoded by PS417_27900 and PS417_16240 and PS417_07545 and PS417_08380 and PS417_19150 and PS417_26325 and PS417_19075 and PS417_02675 and PS417_12700 and PS417_06595 and PS417_08080 and PS417_14135 and PS417_20635 and PS417_24265 and PS417_14415 and PS417_27480 and PS417_04375 and PS417_16750 and PS417_17985 and PS417_13100 and PS417_04105 and PS417_16235 and PS417_17775 and PS417_17490.
- H+ [extracellular space] + Nitrate [extracellular space] → H+ [cytosol] + Nitrate [cytosol]. nitrate transport in via proton symport, encoded by PS417_15725.
- D-Glucose [extracellular space] + Phosphoenolpyruvate [cytosol] → Pyruvate [cytosol] + D-glucose-6-phosphate [cytosol]. D-glucose transport via PEP:Pyr PTS, no gene assigned.
- H+ [extracellular space] + 4-Hydroxybenzoate [extracellular space] ⇌ H+ [cytosol] + 4-Hydroxybenzoate [cytosol]. 4-Hydroxybenzoate transport via proton symport, encoded by PS417_06695.
- H2O [cytosol] + ATP [cytosol] + L-methionine R-oxide [extracellular space] → ADP [cytosol] + Phosphate [cytosol] + H+ [cytosol] + L-methionine R-oxide [cytosol]. L-methionine R-oxide transport via ABC system, encoded by PS417_01005 and PS417_01070 and PS417_00350.
- H+ [extracellular space] + Palmitate [extracellular space] ⇌ H+ [cytosol] + Palmitate [cytosol]. Hexadecanoate transport via proton symport, encoded by PS417_19995.
- H2O [cytosol] + ATP [cytosol] + D-Methionine [extracellular space] → ADP [cytosol] + Phosphate [cytosol] + H+ [cytosol] + D-Methionine [cytosol]. D-methionine transport via ABC system (EC 7.4.2.j), encoded by PS417_01005 and PS417_01070 and PS417_00350.
- H2O [cytosol] + ATP [cytosol] + Mg [extracellular space] → ADP [cytosol] + Phosphate [cytosol] + H+ [cytosol] + Mg [cytosol]. Mg2+-importing ATPase (EC 3.6.3.2), no gene assigned.
- Arsenate [cytosol] → Arsenate [extracellular space]. Arsenate transporter, encoded by PS417_14170.
- H+ [extracellular space] + Myristic acid [extracellular space] ⇌ H+ [cytosol] + Myristic acid [cytosol]. Tetradecanoate transport via proton symport, encoded by PS417_19995.
- H2O [cytosol] + ATP [cytosol] + Phosphonate [extracellular space] → ADP [cytosol] + Phosphate [cytosol] + H+ [cytosol] + Phosphonate [cytosol]. phosphonate-transporting ATPase (EC 7.3.2.2, 3.6.3.28), encoded by PS417_26935.
- H2O [cytosol] + ATP [cytosol] + L-Methionine S-oxide [extracellular space] → ADP [cytosol] + Phosphate [cytosol] + H+ [cytosol] + L-Methionine S-oxide [cytosol]. L-methionine S-oxide transport via ABC system, encoded by PS417_01005 and PS417_01070 and PS417_00350.
- Cl- [cytosol] ⇌ Cl- [extracellular space]. chloride (Cl-1) transport via diffusion (extracellular to periplasm), encoded by PS417_12865 or PS417_12865.
- H2O [cytosol] + ATP [cytosol] + L-Isoleucine [extracellular space] → ADP [cytosol] + Phosphate [cytosol] + H+ [cytosol] + L-Isoleucine [cytosol]. nonpolar-amino-acid-transporting ATPase (EC 3.6.3.22), encoded by PS417_16775.
- H2O [cytosol] + ATP [cytosol] + Mn2+ [extracellular space] → ADP [cytosol] + Phosphate [cytosol] + Mn2+ [cytosol] + H+ [cytosol]. ABC-type manganese permease complex (EC 3.6.3.35), encoded by PS417_28310 and PS417_09380.
- H2O [cytosol] + ATP [cytosol] + L-Valine [extracellular space] → ADP [cytosol] + Phosphate [cytosol] + H+ [cytosol] + L-Valine [cytosol]. nonpolar-amino-acid-transporting ATPase (EC 3.6.3.22), encoded by PS417_16775.
- H+ [extracellular space] + ocdca [extracellular space] ⇌ H+ [cytosol] + ocdca [cytosol]. Octadecanoate transport via proton symport, encoded by PS417_19995.
- H+ [extracellular space] + L-Threonine [extracellular space] ⇌ H+ [cytosol] + L-Threonine [cytosol]. THRt2, no gene assigned.
- H+ [extracellular space] + Folate [extracellular space] ⇌ Folate [cytosol] + H+ [cytosol]. folate transport via proton simport, no gene assigned.
- Riboflavin [extracellular space] + H+ [extracellular space] ⇌ H+ [cytosol] + Riboflavin [cytosol]. riboflavin transport in via proton symport, no gene assigned.
- L-Serine [extracellular space] + H+ [extracellular space] ⇌ L-Serine [cytosol] + H+ [cytosol]. SERt2 (EC 2.A.42.-.-), no gene assigned.
- ATP [cytosol] + H2O [cytosol] + Heme [extracellular space] ⇌ Heme [cytosol] + ADP [cytosol] + H+ [cytosol] + Phosphate [cytosol]. Heme transport via ABC system, no gene assigned.
- Pyridoxal [extracellular space] ⇌ Pyridoxal [cytosol]. Pyridoxal transport, no gene assigned.
- Cu2+ [extracellular space] + ATP [cytosol] + H2O [cytosol] → ADP [cytosol] + Phosphate [cytosol] + H+ [cytosol] + Cu2+ [cytosol]. Copper transport via ABC system, no gene assigned.
- 2 H+ [extracellular space] + Itaconate [extracellular space] → 2 H+ [cytosol] + Itaconate [cytosol]. Itaconate transport via proton symport, no gene assigned.
- Pyridoxol [extracellular space] → Pyridoxol [cytosol]. vitamin B6 transport (Plasma membrane), no gene assigned.
- H+ [extracellular space] + Sulfate [extracellular space] → H+ [cytosol] + Sulfate [cytosol]. sulfate transport in via proton symport (EC 2.A.53.-.-), no gene assigned.
- cytochrome-bo-red [cytosol] + 4 H+ [cytosol] + 0.5 O2 [cytosol] → 2 H+ [extracellular space] + H2O [cytosol] + cytochrome-bo-ox [cytosol]. cytochrome-bd oxidase (2 protons translocated), no gene assigned.
- Ubiquinol-8 [cytosol] + cytochrome-bo-ox [cytosol] → 2 H+ [extracellular space] + cytochrome-bo-red [cytosol] + Ubiquinone-8 [cytosol]. cytochrome-bo reductase (ubiquinol: 2 protons), no gene assigned.

Genes: PS417_15725, PS417_27900, PS417_16240, PS417_07545, PS417_08380, PS417_19150, PS417_26325, PS417_19075, PS417_02675, PS417_12700, PS417_06595, PS417_08080, PS417_14135, PS417_20635, PS417_24265, PS417_14415, PS417_27480, PS417_04375, PS417_16750, PS417_17985, PS417_13100, PS417_04105, PS417_16235, PS417_17775, PS417_17490, PS417_06695, PS417_01005, PS417_01070, PS417_00350, PS417_19995, PS417_14170, PS417_26935, PS417_12865, PS417_16775, PS417_28310, PS417_09380

Subsystem: Transport